Benzoate degradation in Variovorax paradoxus (strain S110)
Subsystem of Path2Models BMID000000140234, a genome-scale metabolic model of Variovorax paradoxus (strain S110). It holds 23 reactions and 55 genes.
The model assigns no subsystems; reactions are grouped by the KEGG pathway of their KEGG reaction, so a group may be only a fragment of its pathway. Arrows are two-way because the pipeline did not curate directions.

- H2O + crotonoyl-CoA(4-) <-> (S)-3-hydroxybutanoyl-CoA(4-) in the intracellular. (S)-3-Hydroxybutanoyl-CoA hydro-lyase (EC 4.2.1.-, 4.2.1.116, 4.2.1.17, 4.2.1.55), encoded by Vapar_1778 or Vapar_3643 or Vapar_4646 or Vapar_5498 or Vapar_5872 or Vapar_5874. KEGG R03026.
- H(+) + acetoacetyl-CoA(4-) + NADPH <-> (S)-3-hydroxybutanoyl-CoA(4-) + NADP(+) in the intracellular. (S)-3-Hydroxybutanoyl-CoA:NADP+ oxidoreductase (EC 1.1.1.157, 1.1.1.35), encoded by Vapar_1486 or Vapar_2632 or Vapar_4944 or Vapar_0812 or Vapar_0844 or Vapar_2925 or Vapar_5874. KEGG R01976.
- H2O + 3,4-dihydroxybenzoate + NADP(+) <-> H(+) + 4-hydroxybenzoate + dioxygen + NADPH in the intracellular. 4-hydroxybenzoate,NADPH:oxygen oxidoreductase (3-hydroxylating) (EC 1.14.13.2, 1.14.13.33), encoded by Vapar_2382. KEGG R01298.
- H2O + 4-hydroxybenzoyl-CoA(4-) <-> H(+) + CoA + 4-hydroxybenzoate in the intracellular. 4-Hydroxybenzoyl-CoA hydrolase (EC 3.1.2.23), encoded by Vapar_0657 or Vapar_1512 or Vapar_3916. KEGG R01301.
- diphosphate(3-) + AMP + 4-hydroxybenzoyl-CoA(4-) <-> CoA + 4-hydroxybenzoate + ATP in the intracellular. 4-Hydroxybenzoate:CoA ligase (AMP-forming) (EC 6.2.1.27), encoded by Vapar_0657 or Vapar_1512 or Vapar_3916. KEGG R01300.
- H2O + 3,4-dihydroxybenzoate + NAD(+) <-> H(+) + NADH(2-) + 4-hydroxybenzoate + dioxygen in the intracellular. 4-hydroxybenzoate,NADH:oxygen oxidoreductase (3-hydroxylating) (EC 1.14.13.33), encoded by Vapar_2382. KEGG R01296.
- H(+) + NADH(2-) + benzene + dioxygen <-> cis-1,2-dihydrobenzene-1,2-diol + NAD(+) in the intracellular. benzene,NADH:oxygene 1,2-oxidoreductase (EC 1.14.12.3), encoded by Vapar_4035 or Vapar_4288 or Vapar_4289 or Vapar_5346 or Vapar_5347. KEGG R03543.
- 2 H(+) + maleylacetate <-> dioxygen + benzene-1,2,4-triol in the intracellular. Benzene-1,2,4-triol:oxygen 1,2-oxidoreductase (decyclizing) (EC 1.13.11.37), encoded by Vapar_5310 or Vapar_6138. KEGG R03891, R04061.
- 2 H(+) + 3-carboxy-cis,cis-muconate(3-) <-> 3,4-dihydroxybenzoate + dioxygen in the intracellular. Protocatechuate:oxygen 3,4-oxidoreductase (decyclizing) (EC 1.13.11.3), encoded by Vapar_2786 or Vapar_4464 or Vapar_4465. KEGG R01631.
- CoA + acetoacetyl-CoA(4-) <-> 2 acetyl-CoA(4-) in the intracellular. Acetyl-CoA:acetyl-CoA C-acetyltransferase (EC 2.3.1.16, 2.3.1.9), encoded by Vapar_0445 or Vapar_0843 or Vapar_1841 or Vapar_2023 or Vapar_2923 or Vapar_4732 or Vapar_5341 or Vapar_5357 or Vapar_5670 or Vapar_5873. KEGG R00238.
- CoA + 3-oxoadipyl-CoA(5-) <-> acetyl-CoA(4-) + succinyl-CoA(5-) in the intracellular. Succinyl-CoA:acetyl-CoA C-acyltransferase (EC 2.3.1.-, 2.3.1.16, 2.3.1.174), encoded by Vapar_0814 or Vapar_3455. KEGG R00829.
- 3-oxoadipate + succinyl-CoA(5-) <-> 3-oxoadipyl-CoA(5-) + succinate(2-) in the intracellular. Succinyl-CoA:3-oxoadipate CoA-transferase (EC 2.8.3.6), encoded by Vapar_4434 or Vapar_4435. KEGG R02990.
- (1E)-4-oxobut-1-ene-1,2,4-tricarboxylate + H2O <-> 2-hydroxy-4-oxobutane-1,2,4-tricarboxylate in the intracellular. R04399 (EC 4.2.1.-, 4.2.1.83), encoded by Vapar_5743. KEGG R04399, R04478.
- pyruvate + oxaloacetate <-> 2-hydroxy-4-oxobutane-1,2,4-tricarboxylate in the intracellular. 4-carboxy-4-hydroxy-2-oxoadipate oxaloacetate-lyase (pyruvate-forming) (EC 4.1.3.17, 4.1.3.-), encoded by Vapar_5742. KEGG R00350.
- H(+) + (1E)-4-oxobut-1-ene-1,2,4-tricarboxylate <-> 2-oxo-2H-pyran-4,6-dicarboxylate + H2O in the intracellular. 2-pyrone-4,6-dicarboxylate lactonohydrolase (EC 3.1.1.57), encoded by Vapar_6113. KEGG R04277.
- 2 pyruvate <-> 4-hydroxy-4-methyl-2-oxoglutarate(2-) in the intracellular. 4-hydroxy-4-methyl-2-oxoglutarate pyruvate-lyase (pyruvate-forming) (EC 4.1.3.17), encoded by Vapar_5742. KEGG R00008.
- H(+) + 3-carboxy-cis,cis-muconate(3-) <-> 2-(carboxylatomethyl)-5-oxo-2,5-dihydro-2-furoate(2-) in the intracellular. 2-Carboxy-2,5-dihydro-5-oxofuran-2-acetate lyase (decyclizing) (EC 5.5.1.2), encoded by Vapar_3324. KEGG R03307.
- H(+) + 2-(carboxylatomethyl)-5-oxo-2,5-dihydro-2-furoate(2-) <-> CO(2) + 5-oxo-4,5-dihydro-2-furylacetate in the intracellular. 4-Carboxymuconolactone carboxy-lyase (EC 4.1.1.44), encoded by Vapar_3323 or Vapar_3680 or Vapar_6153. KEGG R03470.
- H2O + 5-oxo-4,5-dihydro-2-furylacetate <-> H(+) + 3-oxoadipate in the intracellular. 4-carboxymethylbut-3-en-4-olide enol-lactonohydrolase (EC 3.1.1.24), encoded by Vapar_3321. KEGG R02991.
- H(+) + 2,3-dihydroxybenzoate <-> CO(2) + catechol in the intracellular. 2,3-dihydroxybenzoate carboxy-lyase (EC 4.1.1.46), encoded by Vapar_4292 or Vapar_5311. KEGG R00821.
- diphosphate(3-) + AMP + benzoyl-CoA <-> CoA + benzoate + ATP in the intracellular. benzoate:CoA ligase (AMP-forming) (EC 6.2.1.25), encoded by Vapar_0089. KEGG R01422.
- H(+) + cis,cis-muconate <-> 5-oxo-2,5-dihydro-2-furylacetate in the intracellular. 2,5-Dihydro-5-oxofuran-2-acetate lyase (decyclizing) (EC 5.5.1.1), encoded by Vapar_6060. KEGG R03959, R06989.
- (3E)-2-oxohex-3-enedioate <-> (3E)-2-oxohex-3-enedioate in the intracellular. R03966 (EC 5.3.2.-, 5.3.2.6), encoded by Vapar_0078 or Vapar_4359 or Vapar_6046. KEGG R03966.